Bacterial secretion system - Candidatus Karelsulcia muelleri CARI
KEGG pathway sum03070
Organism: Candidatus Karelsulcia muelleri CARI (Prokaryotes > Bacteria > Bacteroidota > Karelsulcia)
Projected from a reference pathway through KEGG orthologs, so not all of it need apply to this organism.
Class: Environmental Information Processing > Membrane transport

## Genes
* secY (SMCARI_259): preprotein translocase SecY subunit [K03076]
* yidC (SMCARI_002): inner membrane protein YidC [K03217]
* secA (SMCARI_149): translocase [K03070; EC 7.4.2.8]
* tatA (SMCARI_096): putative Sec-independent protein translocase [K03116]
* tatC (SMCARI_205): putative Sec-independent protein translocase [K03118]
